SRR9220613.asm1 (Gibbons-Lab/2021_microbiome_course_data): Carbohydrates and related molecules
Organism: an organism or community that the file does not name
17 reactions and 13 genes.
The model file names no subsystems; reactions are grouped by the subsystem or pathway that their identifiers have in BiGG, VMH, KEGG or MetaCyc, so a group may be only a fragment of its pathway.

1. Aldehyde dehydrogenase  propanal  NAD (ALDD3)
   H2O + NAD+ + Propanal → 2 H+ + NADH + Propionate (n-C3:0)  (cytosol)
   Genes: k141_16_313

2. Aldehyde dehydrogenase  aminoacetaldehyde  NAD (ALDD31_1)
   Aminoacetaldehyde C2H5NO + H2O + NAD+ → Glycine + 2 H+ + NADH  (cytosol)
   Genes: k141_16_313

3. Aldehyde dehydrogenase  pentanal  NAD (ALDD5), EC 1.2.1.19, 1.2.1.24, 1.2.1.3
   H2O + NAD+ + Pentanal → 2 H+ + NADH + Pentanoate  (cytosol)
   Genes: k141_16_313

4. Aldehyde dehydrogenase  hexanal  NAD (ALDD6), EC 1.2.1.3, 1.2.1.36, 1.2.1.48, 1.2.1.5
   H2O + Hexanal + NAD+ → 2 H+ + Hexanoate (n-C6:0) + NADH  (cytosol)
   Genes: k141_16_313

5. Beta glucosidase  cellobiose (BG_CELLB), EC 3.2.1.21, 3.2.1.74
   Cellobiose + H2O → 2 D-Glucose  (extracellular space)
   Genes: k141_30_446 or k141_30_681

6. Beta glucosidase  methyl alpha D glucoside (BG_MADG), EC 3.2.1.21
   H2O + Alpha Methyl D glucoside → D-Glucose + Methanol  (extracellular space)
   Genes: k141_30_681

7. Beta glucosidase (BG_MBDG), EC 3.2.1.21
   H2O + Beta Methylglucoside → D-Glucose + Methanol  (extracellular space)
   Genes: k141_30_681

8. Galactarate dehydratase (GALCTD_1), EC 4.2.1.42
   D Galactarate → 5 Dehydro 4 deoxy D glucarate + H2O  (cytosol)
   Genes: k141_22_141

9. 5 dehydro 4 deoxyglucarate aldolase (GLCRAL_1), EC 4.1.2.20
   5 Dehydro 4 deoxy D glucarate → 2 Hydroxy 3 oxopropanoate + Pyruvate  (cytosol)

10. 2 hydroxy 3 oxopropionate reductase  NAD (HOXPRx), EC 1.1.1.60
   (R)-Glycerate + NAD+ ⇌ 2 Hydroxy 3 oxopropanoate + H+ + NADH  (cytosol)
   Genes: k141_22_144

11. Glucarate dehydratase (GLCRD_1), EC 4.2.1.40
   D-Glucarate → 5 Dehydro 4 deoxy D glucarate + H2O  (cytosol)
   Genes: k141_30_613

12. Glyoxalate carboligase (GLXCBL), EC 4.1.1.47
   2 Glyoxylate + H+ → 2 Hydroxy 3 oxopropanoate + CO2  (cytosol)
   Genes: k141_16_27

13. Inositol catabolic reactions  lumped (INSCR)
   2-Inosose + ATP → ADP + Dihydroxyacetone phosphate + 2 H+ + Malonate semialdehyde  (cytosol)
   Genes: k141_16_154

14. Methyl cis aconitase (MCA)
   2-Methylcitrate ⇌ Methylisocitrate  (cytosol)
   Genes: k141_9_126

15. B phosphoglucomutase (PGMT_B), EC 5.4.2.6
   Beta D glucose 6 phosphate ⇌ Beta D Glucose 1 phosphate  (cytosol)
   Genes: k141_18_126

16. Salicin 6 phosphate glucohydrolase (S6PG), EC 3.2.1.86
   H2O + Salicin 6-phosphate → 2 Hydroxymethyl phenol + D-Glucose 6-phosphate  (cytosol)
   Genes: k141_21_86 or k141_30_446 or k141_39_161 or (k141_21_86 and k141_39_161)

17. Tartrate decarboxylase (TARTDC), EC 4.1.1.73
   H+ + L-tartrate → CO2 + (R)-Glycerate  (cytosol)
   Genes: k141_18_291